GCF_027695885.1 (pascalaldo/bigg_models_data): Nicotinate and nicotinamide metabolism
Organism: an organism or community that the file does not name
3 reactions and 2 genes.
The model file names no subsystems; reactions are grouped by the subsystem or pathway that their identifiers have in BiGG, VMH, KEGG or MetaCyc, so a group may be only a fragment of its pathway.

reaction | equation | compartment | EC | gene rule | PMID
L-aspartate oxidase | L-Aspartate + Nicotinamide adenine dinucleotide => 2 H+ + Iminoaspartate + Nicotinamide adenine dinucleotide - reduced | cytosol | 1.4.1.21 | CLOINNGCF_027695885_15445 | -
L-aspartate oxidase | L-Aspartate + Nicotinamide adenine dinucleotide phosphate => 2 H+ + Iminoaspartate + Nicotinamide adenine dinucleotide phosphate - reduced | cytosol | 1.4.1.21 | CLOINNGCF_027695885_15445 | -
NAPRTase (rev) | H+ + Nicotinate + 5-Phospho-alpha-D-ribose 1-diphosphate <=> Nicotinate D-ribonucleotide + Diphosphate | cytosol | 2.4.2.11 | CLOINNGCF_027695885_10395 | -